# Cardiolipin Biosynthesis CL(8:0/16:0/18:2(9Z,11Z)/19:0) (SMP0234432)

Organism: Homo sapiens
Category: Metabolite Pathway / Metabolic

## Summary
Cardiolipin (CL) is an important component of the inner mitochondrial membrane where it constitutes about 20% of the total lipid composition. It is essential for the optimal function of numerous enzymes that are involved in mitochondrial energy metabolism (Wikipedia). Cardiolipin biosynthesis occurs mainly in the mitochondria, but there also exists an alternative synthesis route for CDP-diacylglycerol that takes place in the endoplasmic reticulum. This second route may supplement this pathway. All membrane-localized enzymes are coloured dark green in the image. First, dihydroxyacetone phosphate (or glycerone phosphate) from glycolysis is used by the cytosolic enzyme glycerol-3-phosphate dehydrogenase [NAD(+)] to synthesize sn-glycerol 3-phosphate. Second, the mitochondrial outer membrane enzyme glycerol-3-phosphate acyltransferase esterifies an acyl-group to the sn-1 position of sn-glycerol 3-phosphate to form 1-acyl-sn-glycerol 3-phosphate (lysophosphatidic acid or LPA). Third, the enzyme 1-acyl-sn-glycerol-3-phosphate acyltransferase converts LPA into phosphatidic acid (PA or 1,2-diacyl-sn-glycerol 3-phosphate) by esterifying an acyl-group to the sn-2 position of the glycerol backbone. PA is then transferred to the inner mitochondrial membrane to continue cardiolipin synthesis. Fourth, magnesium-dependent phosphatidate cytidylyltransferase catalyzes the conversion of PA into CDP-diacylglycerol. Fifth, CDP-diacylglycerol--glycerol-3-phosphate 3-phosphatidyltransferase synthesizes phosphatidylglycerophosphate (PGP). Sixth, phosphatidylglycerophosphatase and protein-tyrosine phosphatase dephosphorylates PGP to form phosphatidylglycerol (PG). Last, cardiolipin synthase catalyzes the synthesis of cardiolipin by transferring a phosphatidyl group from a second CDP-diacylglycerol to PG. It requires a divalent metal cation cofactor.

## Proteins
Glycerol-3-phosphate dehydrogenase [NAD(+)], cytoplasmic (GPD1, P21695); 1-Acyl-sn-glycerol-3-phosphate acyltransferase epsilon (AGPAT5, Q9NUQ2); Phosphatidate cytidylyltransferase 2 (CDS2, O95674); CDP-diacylglycerol--glycerol-3-phosphate 3-phosphatidyltransferase, mitochondrial (PGS1, Q32NB8); Phosphatidylglycerophosphatase and protein-tyrosine phosphatase 1 (PTPMT1, Q8WUK0); Cardiolipin synthase (CRLS1, Q9UJA2); Glycerol-3-phosphate acyltransferase

## Genes in the diagram
GPAM

## Metabolites
Coenzyme A; Cytidine monophosphate; Cytidine triphosphate; Dihydroxyacetone phosphate; Glycerol 3-phosphate; Hydrogen Ion; LysoPA(8:0/0:0); NAD; NADH; Octanoyl-CoA; PA(8:0/16:0); PG(16:0/16:0); Phosphate; Pyrophosphate; Water

## Reactions among these elements
1. Dihydroxyacetone phosphate + NADH => Glycerol 3-phosphate + NAD; enzyme: Glycerol-3-phosphate dehydrogenase [NAD(+)], cytoplasmic (GPD1)
2. Octanoyl-CoA + Glycerol 3-phosphate => Coenzyme A + LysoPA(8:0/0:0); enzyme: Glycerol-3-phosphate acyltransferase (GPAM)

## References
PMID 16678169, PMID 21173190, PMID 22409430, PMID 16460752, PMID 24549054, PMID 7772607, PMID 14702039, PMID 17974005